De Novo Triacylglycerol Biosynthesis TG(20:0/i-22:0/12:0) (SMP0160041)

Organism: Bos taurus
Category: Metabolite Pathway / Metabolic
Propagated by homology from SMP0034361

Description:
A triglyceride (TG, triacylglycerol, TAG, or triacylglyceride) is an ester derived from glycerol and three fatty acids. Triglycerides are the main constituents of body fat in humans and other animals, as well as vegetable fat. They are also present in the blood to enable the bidirectional transference of adipose fat and blood glucose from the liver, and are a major component of human skin oils. (Wikipedia) De novo biosynthesis of triglycerides is also known as the phosphatidic acid pathway, and it is mainly associated with the liver and adipose tissue. All membrane-localized enzymes are coloured dark green in the image. First, dihydroxyacetone phosphate (or glycerone phosphate) from glycolysis is used by the cytosolic enzyme glycerol-3-phosphate dehydrogenase [NAD(+)] to synthesize sn-glycerol 3-phosphate. Second, the mitochondrial outer membrane enzyme glycerol-3-phosphate acyltransferase esterifies an acyl-group to the sn-1 position of sn-glycerol 3-phosphate to form 1-acyl-sn-glycerol 3-phosphate (lysophosphatidic acid or LPA). The next three steps are localized to the endoplasmic reticulum membrane. The enzyme 1-acyl-sn-glycerol-3-phosphate acyltransferase converts LPA into phosphatidic acid (1,2-diacyl-sn-glycerol 3-phosphate) by esterifying an acyl-group to the sn-2 position of the glycerol backbone. Next, magnesium-dependent phosphatidate phosphatase catalyzes the conversion of phosphatidic acid into diacylglycerol. Last, the enzyme diacylglycerol O-acyltransferase synthesizes triacylglycerol from diacylglycerol and a fatty acyl-CoA.

Proteins:
Glycerol-3-phosphate dehydrogenase [NAD(+)], cytoplasmic (GPD1, Q5EA88)

Metabolites:
Coenzyme A; DG(20:0/i-22:0/0:0); Dihydroxyacetone phosphate; Eicosanoyl-CoA; Glycerol 3-phosphate; Hydrogen Ion; Isodocosanoyl-CoA; Lauroyl-CoA; LysoPA(20:0/0:0); NAD; NADH; PA(20:0/i-22:0); Phosphate; TG(20:0/i-22:0/12:0); Water

Reactions among these elements:
1. Dihydroxyacetone phosphate + NADH => Glycerol 3-phosphate + NAD; catalysed by Glycerol-3-phosphate dehydrogenase [NAD(+)], cytoplasmic (GPD1)
2. Eicosanoyl-CoA + Glycerol 3-phosphate => Coenzyme A + LysoPA(20:0/0:0); catalysed by Glycerol-3-phosphate acyltransferase (GNPAT)
3. LysoPA(20:0/0:0) + Isodocosanoyl-CoA => Coenzyme A + PA(20:0/i-22:0); catalysed by 1-Acyl-sn-glycerol-3-phosphate acyltransferase (AGPAT1)
4. PA(20:0/i-22:0) + Water => DG(20:0/i-22:0/0:0) + Phosphate; catalysed by Phosphatidate phosphatase
5. DG(20:0/i-22:0/0:0) + Lauroyl-CoA => TG(20:0/i-22:0/12:0) + Coenzyme A; catalysed by Diacylglycerol O-acyltransferase

References:
PMID 16305752, PMID 16276094, PMID 11860120, PMID 19393038, PMID 11827942, PMID 12077321